# Selenocompound metabolism - Ehrlichia chaffeensis Osceola
KEGG pathway echs00450
Organism: Ehrlichia chaffeensis Osceola (Prokaryotes > Bacteria > Alphaproteobacteria > Ehrlichia)
Genes are placed on KEGG's reference pathway by orthology. The organism may not use every step.
Only part of this genome's gene assignments is listed here.
Class: Metabolism > Metabolism of other amino acids

Reactions
* L-Selenomethionine => Selenomethionyl-tRNA(Met). ATP + L-Selenomethionine + tRNA(Met) <=> AMP + Diphosphate + Selenomethionyl-tRNA(Met) (R04773, EC 6.1.1.10). Catalysed by methionyl-tRNA synthetase: metG (ECHOSC_0168).
